Pathway: Biosynthesis of cofactors - Cyanobacterium sp. IPPAS B-1200
KEGG pathway cyr01240
Organism: Cyanobacterium sp. IPPAS B-1200 (Prokaryotes > Bacteria > Cyanobacteriota > Cyanobacterium)
The steps and any description are KEGG's general ones. This genome's genes are matched to them by orthology.
Only part of this genome's gene assignments is listed here.
Class: Pathway map

Heme biosynthesis, plants and bacteria, glutamate => heme (module M00121, complete in this genome)
(1) L-Glutamate => L-Glutamyl-tRNA(Glu). tRNA(Glu) + L-Glutamate + ATP <=> L-Glutamyl-tRNA(Glu) + Diphosphate + AMP (R05578, EC 6.1.1.17). Catalysed by glutamyl-tRNA synthetase: gltX (A5482_001340).
(2) L-Glutamyl-tRNA(Glu) => (S)-4-Amino-5-oxopentanoate. Reaction R04109.
(3) (S)-4-Amino-5-oxopentanoate => 5-Aminolevulinate. 5-Aminolevulinate <=> (S)-4-Amino-5-oxopentanoate (R02272, EC 5.4.3.8). Catalysed by glutamate-1-semialdehyde 2,1-aminomutase: hemL (A5482_002130).
(4) 5-Aminolevulinate => Porphobilinogen. 2 5-Aminolevulinate <=> Porphobilinogen + 2 H2O (R00036, EC 4.2.1.24). Catalysed by porphobilinogen synthase: hemB (A5482_011035).
(5) Porphobilinogen => Hydroxymethylbilane. 4 Porphobilinogen + H2O <=> Hydroxymethylbilane + 4 Ammonia (R00084, EC 2.5.1.61). Catalysed by hydroxymethylbilane synthase: hemC (A5482_007560).
(6) Hydroxymethylbilane => Uroporphyrinogen III. Reaction R03165.
(7) Uroporphyrinogen III => Coproporphyrinogen III. Uroporphyrinogen III <=> Coproporphyrinogen III + 4 CO2 (R03197, EC 4.1.1.37). Catalysed by uroporphyrinogen decarboxylase: hemE (A5482_000800).
(8) Coproporphyrinogen III => Protoporphyrinogen IX. Coproporphyrinogen III + Oxygen <=> Protoporphyrinogen IX + 2 CO2 + 2 H2O (R03220, EC 1.3.3.3). Catalysed by coproporphyrinogen III oxidase: hemF (A5482_003465), hemF (A5482_007475).
(9) Protoporphyrinogen IX => Protoporphyrin. Protoporphyrinogen IX + 3 Acceptor <=> Protoporphyrin + 3 Reduced acceptor (R12605, EC 1.3.99.-). Catalysed by protoporphyrinogen IX oxidase: hemJ (A5482_001080).
(10) Protoporphyrin => Heme. Protoporphyrin + Fe2+ <=> Heme + 2 H+ (R00310, EC 4.98.1.1). Catalysed by protoporphyrin/coproporphyrin ferrochelatase: hemH (A5482_010025).

Biotin biosynthesis, BioU pathway, pimeloyl-ACP/CoA => biotin (module M00950, complete in this genome)
(1) Pimeloyl-[acyl-carrier protein] => 8-Amino-7-oxononanoate. Pimeloyl-[acyl-carrier protein] + L-Alanine <=> 8-Amino-7-oxononanoate + Acyl-carrier protein + CO2 (R10124, EC 2.3.1.47). Catalysed by 8-amino-7-oxononanoate synthase: bioF (A5482_001945).
(2) New starting compound: Pimeloyl-CoA => 8-Amino-7-oxononanoate. Pimeloyl-CoA + L-Alanine <=> 8-Amino-7-oxononanoate + CoA + CO2 (R03210, EC 2.3.1.47). Catalysed by 8-amino-7-oxononanoate synthase: bioF.
(3) 8-Amino-7-oxononanoate => 8-Amino-7-(carboxyamino)nonanoate. 8-Amino-7-oxononanoate + Protein lysine + CO2 <=> 8-Amino-7-(carboxyamino)nonanoate + [Protein]-(S)-2-amino-6-oxohexanoate (R12935, EC 2.6.1.121). Catalysed by 8-amino-7-oxononanoate carboxylating dehydrogenase: bioU (A5482_011175).
(4) 8-Amino-7-(carboxyamino)nonanoate => Dethiobiotin. 8-Amino-7-(carboxyamino)nonanoate + ATP <=> Dethiobiotin + ADP + Orthophosphate (R12934, EC 6.3.3.3). Catalysed by dethiobiotin synthetase: bioD (A5482_001310).
(5) Dethiobiotin => Biotin. Dethiobiotin + Sulfur donor + 2 S-Adenosyl-L-methionine + 2 e- + 2 H+ <=> Biotin + 2 L-Methionine + 2 5'-Deoxyadenosine (R01078, EC 2.8.1.6). Catalysed by biotin synthase: bioB (A5482_010500).

Lipoic acid biosynthesis, plants and bacteria, octanoyl-ACP => dihydrolipoyl-E2/H (module M00881, complete in this genome)
(1) Octanoyl-[acp] => [Lipoyl-carrier protein E2]-N6-octanoyl-L-lysine. Octanoyl-[acp] + Lipoyl-carrier protein E2 <=> [Lipoyl-carrier protein E2]-N6-octanoyl-L-lysine + Acyl-carrier protein (R12427, EC 2.3.1.181). Catalysed by lipoyl(octanoyl) transferase: lipB (A5482_008335).
(2) [Lipoyl-carrier protein E2]-N6-octanoyl-L-lysine => Enzyme N6-(dihydrolipoyl)lysine. [Lipoyl-carrier protein E2]-N6-octanoyl-L-lysine + [Fe-S] cluster scaffold protein carrying a [4Fe-4S]2+ cluster + 2 S-Adenosyl-L-methionine + 2 Reduced [2Fe-2S] ferredoxin + 8 H+ <=> Enzyme N6-(dihydrolipoyl)lysine + [Fe-S] cluster scaffold protein + 2 Hydrogen sulfide + 4 Fe2+ + 2 L-Methionine + 2 5'-Deoxyadenosine + 2 Oxidized [2Fe-2S] ferredoxin (R12423, EC 2.8.1.8). Catalysed by lipoyl synthase: lipA (A5482_003060), lipA (A5482_011390).
(3) From the substrate of step 1: Octanoyl-[acp] => [Glycine cleavage system H]-N6-octanoyl-L-lysine. Octanoyl-[acp] + Glycine cleavage system H <=> [Glycine cleavage system H]-N6-octanoyl-L-lysine + Acyl-carrier protein (R12428, EC 2.3.1.181). Catalysed by lipoyl(octanoyl) transferase: lipB.
(4) [Glycine cleavage system H]-N6-octanoyl-L-lysine => Dihydrolipoylprotein. [Glycine cleavage system H]-N6-octanoyl-L-lysine + [Fe-S] cluster scaffold protein carrying a [4Fe-4S]2+ cluster + 2 S-Adenosyl-L-methionine + 2 Reduced [2Fe-2S] ferredoxin + 8 H+ <=> Dihydrolipoylprotein + [Fe-S] cluster scaffold protein + 2 Hydrogen sulfide + 4 Fe2+ + 2 L-Methionine + 2 5'-Deoxyadenosine + 2 Oxidized [2Fe-2S] ferredoxin (R12424, EC 2.8.1.8). Catalysed by lipoyl synthase: lipA.

Adenine ribonucleotide biosynthesis, IMP => ADP,ATP (module M00049, complete in this genome)
(1) IMP => N6-(1,2-Dicarboxyethyl)-AMP. Reaction R01135.
(2) N6-(1,2-Dicarboxyethyl)-AMP => AMP. N6-(1,2-Dicarboxyethyl)-AMP <=> Fumarate + AMP (R01083, EC 4.3.2.2). Catalysed by adenylosuccinate lyase: purB (A5482_007840).
(3) AMP => ADP. ATP + AMP <=> 2 ADP (R00127, EC 2.7.4.3). Catalysed by adenylate kinase: A5482_009860.
(4) ADP => ATP. ATP + NDP <=> ADP + Nucleoside triphosphate (R00331, EC 2.7.4.6). Catalysed by nucleoside-diphosphate kinase: ndk (A5482_012260).

Riboflavin biosynthesis, plants and bacteria, GTP => riboflavin/FMN/FAD (module M00125, partly present)
(1) GTP => 2,5-Diamino-6-(5-phospho-D-ribosylamino)pyrimidin-4(3H)-one. GTP + 4 H2O <=> Formate + 2,5-Diamino-6-(5-phospho-D-ribosylamino)pyrimidin-4(3H)-one + 2 Orthophosphate (R00425, EC 3.5.4.25). Catalysed by 3,4-dihydroxy 2-butanone 4-phosphate synthase / GTP cyclohydrolase II: ribBA (A5482_010270).
(2) 2,5-Diamino-6-(5-phospho-D-ribosylamino)pyrimidin-4(3H)-one => 5-Amino-6-(5'-phosphoribosylamino)uracil. 2,5-Diamino-6-(5-phospho-D-ribosylamino)pyrimidin-4(3H)-one + H2O <=> 5-Amino-6-(5'-phosphoribosylamino)uracil + Ammonia (R03459, EC 3.5.4.26). Catalysed by diaminohydroxyphosphoribosylaminopyrimidine deaminase / 5-amino-6-(5-phosphoribosylamino)uracil reductase: ribD (A5482_007795).
(3) 5-Amino-6-(5'-phosphoribosylamino)uracil => 5-Amino-6-(5'-phospho-D-ribitylamino)uracil. 5-Amino-6-(5'-phospho-D-ribitylamino)uracil + NADP+ <=> 5-Amino-6-(5'-phosphoribosylamino)uracil + NADPH + H+ (R03458, EC 1.1.1.193). Catalysed by diaminohydroxyphosphoribosylaminopyrimidine deaminase / 5-amino-6-(5-phosphoribosylamino)uracil reductase: ribD.
(4) 5-Amino-6-(5'-phospho-D-ribitylamino)uracil => 5-Amino-6-(1-D-ribitylamino)uracil. Reaction R07280.
(5) New starting compound: D-Ribulose 5-phosphate => L-3,4-Dihydroxybutan-2-one 4-phosphate. D-Ribulose 5-phosphate <=> L-3,4-Dihydroxybutan-2-one 4-phosphate + Formate (R07281, EC 4.1.99.12). Catalysed by 3,4-dihydroxy 2-butanone 4-phosphate synthase / GTP cyclohydrolase II: ribBA.
(6) 5-Amino-6-(1-D-ribitylamino)uracil + L-3,4-Dihydroxybutan-2-one 4-phosphate => 6,7-Dimethyl-8-(D-ribityl)lumazine. 5-Amino-6-(1-D-ribitylamino)uracil + L-3,4-Dihydroxybutan-2-one 4-phosphate <=> 6,7-Dimethyl-8-(D-ribityl)lumazine + 2 H2O + Orthophosphate (R04457, EC 2.5.1.78). Catalysed by 6,7-dimethyl-8-ribityllumazine synthase: ribH (A5482_013370).
(7) 6,7-Dimethyl-8-(D-ribityl)lumazine => Riboflavin. 2 6,7-Dimethyl-8-(D-ribityl)lumazine <=> Riboflavin + 5-Amino-6-(1-D-ribitylamino)uracil (R00066, EC 2.5.1.9). Catalysed by riboflavin synthase: ribE (A5482_002410).
(8) Riboflavin => FMN. Reaction R00549.
(9) FMN => FAD. Reaction R00161.

Pimeloyl-ACP biosynthesis, BioC-BioH pathway, malonyl-ACP => pimeloyl-ACP (module M00572, partly present)
(1) Malonyl-[acyl-carrier protein] => Malonyl-[acp] methyl ester. Reaction R09543.
(2) Malonyl-[acp] methyl ester => 3-Ketoglutaryl-[acp] methyl ester. Reaction R10115.
(3) 3-Ketoglutaryl-[acp] methyl ester => 3-Hydroxyglutaryl-[acp] methyl ester. 3-Ketoglutaryl-[acp] methyl ester + NADPH + H+ <=> 3-Hydroxyglutaryl-[acp] methyl ester + NADP+ (R10116, EC 1.1.1.100). Catalysed by 3-oxoacyl-[acyl-carrier protein] reductase: fabG (A5482_014145).
(4) 3-Hydroxyglutaryl-[acp] methyl ester => Enoylglutaryl-[acp] methyl ester. 3-Hydroxyglutaryl-[acp] methyl ester <=> Enoylglutaryl-[acp] methyl ester + H2O (R10117, EC 4.2.1.59). Catalysed by 3-hydroxyacyl-[acyl-carrier-protein] dehydratase: fabZ (A5482_005665).
(5) Enoylglutaryl-[acp] methyl ester => Glutaryl-[acp] methyl ester. Enoylglutaryl-[acp] methyl ester + NADPH + H+ <=> Glutaryl-[acp] methyl ester + NADP+ (R10118, EC 1.3.1.10). Catalysed by enoyl-[acyl-carrier protein] reductase I: fabI (A5482_003225).
(6) Glutaryl-[acp] methyl ester => 3-Ketopimeloyl-[acp] methyl ester. Reaction R10119.
(7) 3-Ketopimeloyl-[acp] methyl ester => 3-Hydroxypimeloyl-[acp] methyl ester. 3-Ketopimeloyl-[acp] methyl ester + NADPH + H+ <=> 3-Hydroxypimeloyl-[acp] methyl ester + NADP+ (R10120, EC 1.1.1.100). Catalysed by 3-oxoacyl-[acyl-carrier protein] reductase: fabG.
(8) 3-Hydroxypimeloyl-[acp] methyl ester => Enoylpimeloyl-[acp] methyl ester. 3-Hydroxypimeloyl-[acp] methyl ester <=> Enoylpimeloyl-[acp] methyl ester + H2O (R10121, EC 4.2.1.59). Catalysed by 3-hydroxyacyl-[acyl-carrier-protein] dehydratase: fabZ.
(9) Enoylpimeloyl-[acp] methyl ester => Pimeloyl-[acyl-carrier protein] methyl ester. Enoylpimeloyl-[acp] methyl ester + NADPH + H+ <=> Pimeloyl-[acyl-carrier protein] methyl ester + NADP+ (R10122, EC 1.3.1.10). Catalysed by enoyl-[acyl-carrier protein] reductase I: fabI.
(10) Pimeloyl-[acyl-carrier protein] methyl ester => Pimeloyl-[acyl-carrier protein]. Reaction R09725.

Phylloquinone biosynthesis, chorismate (+ phytyl-PP) => phylloquinol (module M00932, partly present)
(1) Chorismate <=> Isochorismate. Reaction R01717.
(2) Isochorismate => 2-Succinyl-5-enolpyruvyl-6-hydroxy-3-cyclohexene-1-carboxylate. Isochorismate + 2-Oxoglutarate <=> 2-Succinyl-5-enolpyruvyl-6-hydroxy-3-cyclohexene-1-carboxylate + CO2 (R08165, EC 2.2.1.9). Catalysed by 2-succinyl-5-enolpyruvyl-6-hydroxy-3-cyclohexene-1-carboxylate synthase: menD (A5482_003035).
(3) 2-Succinyl-5-enolpyruvyl-6-hydroxy-3-cyclohexene-1-carboxylate => (1R,6R)-6-Hydroxy-2-succinylcyclohexa-2,4-diene-1-carboxylate. Reaction R08166.
(4) (1R,6R)-6-Hydroxy-2-succinylcyclohexa-2,4-diene-1-carboxylate => 2-Succinylbenzoate. 2-Succinylbenzoate + H2O <=> (1R,6R)-6-Hydroxy-2-succinylcyclohexa-2,4-diene-1-carboxylate (R04031, EC 4.2.1.113). Catalysed by o-succinylbenzoate synthase: menC (A5482_009245).
(5) 2-Succinylbenzoate => 2-Succinylbenzoyl-CoA. ATP + 2-Succinylbenzoate + CoA <=> AMP + Diphosphate + 2-Succinylbenzoyl-CoA (R04030, EC 6.2.1.26). Catalysed by o-succinylbenzoate---CoA ligase: A5482_000660.
(6) 2-Succinylbenzoyl-CoA => 1,4-Dihydroxy-2-naphthoyl-CoA. 2-Succinylbenzoyl-CoA <=> 1,4-Dihydroxy-2-naphthoyl-CoA + H2O (R07263, EC 4.1.3.36). Catalysed by naphthoate synthase: menB (A5482_002730).
(7) 1,4-Dihydroxy-2-naphthoyl-CoA => 1,4-Dihydroxy-2-naphthoate. Reaction R07262.
(8) 1,4-Dihydroxy-2-naphthoate => 2-Carboxy-1,4-naphthoquinone. Reaction R12254.
(9) 2-Carboxy-1,4-naphthoquinone + Phytyl diphosphate => 2-Phytyl-1,4-naphthoquinone. Phytyl diphosphate + 2-Carboxy-1,4-naphthoquinone <=> 2-Phytyl-1,4-naphthoquinone + Diphosphate + CO2 (R12255, EC 2.5.1.130). Catalysed by 2-carboxy-1,4-naphthoquinone phytyltransferase: menA (A5482_014415).
(10) 2-Phytyl-1,4-naphthoquinone => Demethylphylloquinol. Reaction R11061.
(11) Demethylphylloquinol => Phylloquinol. Demethylphylloquinol + S-Adenosyl-L-methionine <=> Phylloquinol + S-Adenosyl-L-homocysteine (R04994, EC 2.1.1.329). Catalysed by demethylphylloquinol methyltransferase: ubiE (A5482_008550).

Pyrimidine ribonucleotide biosynthesis, UMP => UDP/UTP,CDP/CTP (module M00052, partly present)
(1) UMP <=> UDP. ATP + UMP <=> ADP + UDP (R00158, EC 2.7.4.22). Catalysed by uridylate kinase: pyrH (A5482_004300).
(2) UDP <=> UTP. ATP + UDP <=> ADP + UTP (R00156, EC 2.7.4.6). Catalysed by nucleoside-diphosphate kinase: ndk.
(3) UTP => CTP. Reaction R00571 or R00573.
(4) CTP <=> CDP. ATP + CDP <=> ADP + CTP (R00570, EC 2.7.4.6). Catalysed by nucleoside-diphosphate kinase: ndk.

C1-unit interconversion, prokaryotes (module M00140, partly present)
(1) Tetrahydrofolate => 5,10-Methylenetetrahydrofolate. 5,10-Methylenetetrahydrofolate + Glycine + H2O <=> Tetrahydrofolate + L-Serine (R00945, EC 2.1.2.1). Catalysed by glycine hydroxymethyltransferase: glyA (A5482_008480).
(2) 5,10-Methylenetetrahydrofolate <=> 5,10-Methenyltetrahydrofolate. 5,10-Methylenetetrahydrofolate + NADP+ <=> 5,10-Methenyltetrahydrofolate + NADPH (R01220, EC 1.5.1.5). Catalysed by methylenetetrahydrofolate dehydrogenase (NADP+) / methenyltetrahydrofolate cyclohydrolase: folD (A5482_006020).
(3) 5,10-Methenyltetrahydrofolate <=> 10-Formyltetrahydrofolate. 5,10-Methenyltetrahydrofolate + H2O <=> 10-Formyltetrahydrofolate + H+ (R01655, EC 3.5.4.9). Catalysed by methylenetetrahydrofolate dehydrogenase (NADP+) / methenyltetrahydrofolate cyclohydrolase: folD.
(4) 10-Formyltetrahydrofolate => Tetrahydrofolate. Reaction R00943.

NAD biosynthesis, aspartate => quinolinate => NAD (module M00115, partly present)
(1) L-Aspartate => Iminoaspartate. L-Aspartate + Oxygen <=> Iminoaspartate + Hydrogen peroxide (R00481, EC 1.4.3.16). Catalysed by L-aspartate oxidase: nadB (A5482_010160).
(2) Iminoaspartate => Quinolinate. Quinolinate + 2 H2O + Orthophosphate <=> Iminoaspartate + Glycerone phosphate (R04292, EC 2.5.1.72). Catalysed by quinolinate synthase: nadA (A5482_007590).
(3) Quinolinate => Nicotinate D-ribonucleotide. Nicotinate D-ribonucleotide + Diphosphate + CO2 <=> Quinolinate + 5-Phospho-alpha-D-ribose 1-diphosphate (R03348, EC 2.4.2.19). Catalysed by nicotinate-nucleotide pyrophosphorylase (carboxylating): nadC (A5482_010755).
(4) Nicotinate D-ribonucleotide => Deamino-NAD+. Reaction R03005.
(5) Deamino-NAD+ => NAD+. Reaction R00189 or R00257.

Thiamine biosynthesis, archaea, AIR (+ NAD+) => TMP/TPP (module M00896, partly present)
(1) Glycine + NAD+ => ADP-5-ethyl-4-methylthiazole-2-carboxylate. Reaction R12026.
(2) ADP-5-ethyl-4-methylthiazole-2-carboxylate => 2-(2-Carboxy-4-methylthiazol-5-yl)ethyl phosphate. Reaction R10711.
(3) New starting compound: Aminoimidazole ribotide => 4-Amino-2-methyl-5-(phosphooxymethyl)pyrimidine. Aminoimidazole ribotide + S-Adenosyl-L-methionine <=> 4-Amino-2-methyl-5-(phosphooxymethyl)pyrimidine + 5'-Deoxyadenosine + L-Methionine + Formate + CO (R03472, EC 4.1.99.17). Catalysed by phosphomethylpyrimidine synthase: thiC (A5482_013725).
(4) 4-Amino-2-methyl-5-(phosphooxymethyl)pyrimidine => 4-Amino-5-hydroxymethyl-2-methylpyrimidine diphosphate. ATP + 4-Amino-2-methyl-5-(phosphooxymethyl)pyrimidine <=> ADP + 4-Amino-5-hydroxymethyl-2-methylpyrimidine diphosphate (R04509, EC 2.7.4.7). Catalysed by hydroxymethylpyrimidine/phosphomethylpyrimidine kinase: thiD (A5482_001995).
(5) 4-Amino-5-hydroxymethyl-2-methylpyrimidine diphosphate + 2-(2-Carboxy-4-methylthiazol-5-yl)ethyl phosphate => Thiamin monophosphate. Reaction R10712.
(6) Thiamin monophosphate => Thiamin diphosphate. ATP + Thiamin monophosphate <=> ADP + Thiamin diphosphate (R00617, EC 2.7.4.16). Catalysed by thiamine-monophosphate kinase: thiL (A5482_009995).

Further reactions
Uroporphyrinogen III => Precorrin 2. 2 S-Adenosyl-L-methionine + Uroporphyrinogen III <=> 2 S-Adenosyl-L-homocysteine + Precorrin 2 (R03194, EC 2.1.1.107). Catalysed by uroporphyrin-III C-methyltransferase: cobA (A5482_001930), cobA (A5482_009690).
1-Deoxy-D-xylulose 5-phosphate + Iminoglycine + Thiocarboxy-[sulfur-carrier protein] => 2-[(2R,5Z)-2-Carboxy-4-methylthiazol-5(2H)-ylidene]ethyl phosphate. 1-Deoxy-D-xylulose 5-phosphate + Iminoglycine + Thiocarboxy-[sulfur-carrier protein] <=> 2-[(2R,5Z)-2-Carboxy-4-methylthiazol-5(2H)-ylidene]ethyl phosphate + Sulfur-carrier protein + 2 H2O (R10247, EC 2.8.1.10). Catalysed by thiazole synthase: thiO (A5482_003430).
Adenosyl cobyrinate a,c diamide => Adenosyl cobyrinate hexaamide. Adenosyl cobyrinate a,c diamide + 4 L-Glutamine + 4 ATP + 4 H2O <=> Adenosyl cobyrinate hexaamide + 4 L-Glutamate + 4 Orthophosphate + 4 ADP (R05225, EC 6.3.5.10). Catalysed by adenosylcobyric acid synthase: cobQ (A5482_002405).
Adenosyl cobinamide => Adenosyl cobinamide phosphate. Adenosyl cobinamide + ATP <=> Adenosyl cobinamide phosphate + ADP (R05221, EC 2.7.1.156). Catalysed by adenosylcobinamide kinase / adenosylcobinamide-phosphate guanylyltransferase: cobU (A5482_008140).
Adenosyl cobinamide => Adenosyl cobinamide phosphate. Adenosyl cobinamide + GTP <=> Adenosyl cobinamide phosphate + GDP (R06558, EC 2.7.1.156). Catalysed by adenosylcobinamide kinase / adenosylcobinamide-phosphate guanylyltransferase: cobU.
Adenosyl cobinamide phosphate => Adenosine-GDP-cobinamide. Adenosyl cobinamide phosphate + GTP <=> Adenosine-GDP-cobinamide + Diphosphate (R05222, EC 2.7.7.62). Catalysed by adenosylcobinamide kinase / adenosylcobinamide-phosphate guanylyltransferase: cobU.
Adenosine-GDP-cobinamide + alpha-Ribazole => Cobamide coenzyme. Cobamide coenzyme + GMP <=> Adenosine-GDP-cobinamide + alpha-Ribazole (R05223, EC 2.7.8.26). Catalysed by adenosylcobinamide-GDP ribazoletransferase: cobS (A5482_013920).
Coproporphyrin III => Fe-coproporphyrin III. Fe-coproporphyrin III + 2 H+ <=> Coproporphyrin III + Fe2+ (R11329, EC 4.99.1.9). Catalysed by protoporphyrin/coproporphyrin ferrochelatase: hemH.
7,8-Dihydroneopterin => 6-(Hydroxymethyl)-7,8-dihydropterin. 7,8-Dihydroneopterin <=> Glycolaldehyde + 6-(Hydroxymethyl)-7,8-dihydropterin (R03504, EC 4.1.2.25). Catalysed by 7,8-dihydroneopterin aldolase/epimerase/oxygenase: folB (A5482_005415).
6-(Hydroxymethyl)-7,8-dihydropterin => Dihydropteroate. 6-(Hydroxymethyl)-7,8-dihydropterin + 4-Aminobenzoate <=> Dihydropteroate + H2O (R03066, EC 2.5.1.15). Catalysed by dihydropteroate synthase: folP (A5482_003405).
6-Hydroxymethyl-7,8-dihydropterin diphosphate => Dihydropteroate. 6-Hydroxymethyl-7,8-dihydropterin diphosphate + 4-Aminobenzoate <=> Diphosphate + Dihydropteroate (R03067, EC 2.5.1.15). Catalysed by dihydropteroate synthase: folP.
3-Methyl-2-oxobutanoic acid => 2-Dehydropantoate. 5,10-Methylenetetrahydrofolate + 3-Methyl-2-oxobutanoic acid + H2O <=> Tetrahydrofolate + 2-Dehydropantoate (R01226, EC 2.1.2.11). Catalysed by 3-methyl-2-oxobutanoate hydroxymethyltransferase: panB (A5482_006390).
Pantetheine 4'-phosphate => Dephospho-CoA. ATP + Pantetheine 4'-phosphate <=> Diphosphate + Dephospho-CoA (R03035, EC 2.7.7.3). Catalysed by pantetheine-phosphate adenylyltransferase: coaD (A5482_006900).
L-Glutamine => Carbamoyl phosphate. 2 ATP + L-Glutamine + HCO3- + H2O <=> 2 ADP + Orthophosphate + L-Glutamate + Carbamoyl phosphate (R00575, EC 6.3.5.5). Catalysed by carbamoyl-phosphate synthase large subunit: carB (A5482_000870); carbamoyl-phosphate synthase small subunit: carA (A5482_003210).
Orotate + 5-Phospho-alpha-D-ribose 1-diphosphate => Orotidine 5'-phosphate. Orotidine 5'-phosphate + Diphosphate <=> Orotate + 5-Phospho-alpha-D-ribose 1-diphosphate (R01870, EC 2.4.2.10). Catalysed by orotate phosphoribosyltransferase: pyrE (A5482_003740).
Orotidine 5'-phosphate => UMP. Orotidine 5'-phosphate <=> UMP + CO2 (R00965, EC 4.1.1.23). Catalysed by orotidine-5'-phosphate decarboxylase: pyrF (A5482_002985).
5-Amino-6-(1-D-ribitylamino)uracil => 5-Amino-5-(4-hydroxybenzyl)-6-(D-ribitylimino)-5,6-dihydrouracil. 5-Amino-6-(1-D-ribitylamino)uracil + L-Tyrosine + S-Adenosyl-L-methionine <=> 5-Amino-5-(4-hydroxybenzyl)-6-(D-ribitylimino)-5,6-dihydrouracil + Iminoglycine + L-Methionine + 5'-Deoxyadenosine (R12161, EC 2.5.1.147). Catalysed by 5-amino-6-(D-ribitylamino)uracil---L-tyrosine 4-hydroxyphenyl transferase: cofH (A5482_008840).
7,8-Diaminononanoate => Dethiobiotin. ATP + 7,8-Diaminononanoate + CO2 <=> ADP + Orthophosphate + Dethiobiotin (R03182, EC 6.3.3.3). Catalysed by dethiobiotin synthetase: bioD.
L-Aspartate => beta-Alanine. L-Aspartate <=> beta-Alanine + CO2 (R00489, EC 4.1.1.11). Catalysed by aspartate 1-decarboxylase: panD (A5482_007405).
Dephospho-CoA => CoA. ATP + Dephospho-CoA <=> ADP + CoA (R00130, EC 2.7.1.24). Catalysed by dephospho-CoA kinase: coaE (A5482_012280).
GTP => (8S)-3',8-Cyclo-7,8-dihydroguanosine 5'-triphosphate. GTP + S-Adenosyl-L-methionine + Reduced acceptor <=> (8S)-3',8-Cyclo-7,8-dihydroguanosine 5'-triphosphate + 5'-Deoxyadenosine + L-Methionine + Acceptor (R09394, EC 4.1.99.22). Catalysed by GTP 3',8-cyclase: moaA (A5482_010725).
(8S)-3',8-Cyclo-7,8-dihydroguanosine 5'-triphosphate => Precursor Z. (8S)-3',8-Cyclo-7,8-dihydroguanosine 5'-triphosphate + H2O <=> Precursor Z + Diphosphate (R11372, EC 4.6.1.17). Catalysed by cyclic pyranopterin monophosphate synthase: moaC (A5482_009300).
gamma-L-Glutamyl-L-cysteine => Glutathione. ATP + gamma-L-Glutamyl-L-cysteine + Glycine <=> ADP + Orthophosphate + Glutathione (R00497, EC 6.3.2.3). Catalysed by glutathione synthase: gshB (A5482_002305).
Chorismate => 4-Amino-4-deoxychorismate. Chorismate + L-Glutamine <=> 4-Amino-4-deoxychorismate + L-Glutamate (R01716, EC 2.6.1.85). Catalysed by para-aminobenzoate synthetase: pabB (A5482_004075).
GTP => 7,8-Dihydroneopterin 3'-triphosphate. GTP + H2O <=> 7,8-Dihydroneopterin 3'-triphosphate + Formate (R00424, EC 3.5.4.16). Catalysed by GTP cyclohydrolase IA: folE (A5482_002470), folE (A5482_010525).
4-Amino-5-hydroxymethyl-2-methylpyrimidine => 4-Amino-2-methyl-5-(phosphooxymethyl)pyrimidine. ATP + 4-Amino-5-hydroxymethyl-2-methylpyrimidine <=> ADP + 4-Amino-2-methyl-5-(phosphooxymethyl)pyrimidine (R03471, EC 2.7.1.49). Catalysed by hydroxymethylpyrimidine/phosphomethylpyrimidine kinase: thiD.
Enzyme N6-(dihydrolipoyl)lysine <=> Enzyme N6-(lipoyl)lysine. Enzyme N6-(dihydrolipoyl)lysine + NAD+ <=> Enzyme N6-(lipoyl)lysine + NADH + H+ (R07618, EC 1.8.1.4). Catalysed by dihydrolipoyl dehydrogenase: lpdA (A5482_004050).
L-Methionine => S-Adenosyl-L-methionine. Orthophosphate + Diphosphate + S-Adenosyl-L-methionine <=> ATP + L-Methionine + H2O (R00177, EC 2.5.1.6). Catalysed by S-adenosylmethionine synthetase: metK (A5482_001415).
L-Cysteine => [Enzyme]-S-sulfanylcysteine. [Enzyme]-cysteine + L-Cysteine <=> [Enzyme]-S-sulfanylcysteine + L-Alanine (R07460, EC 2.8.1.7). Catalysed by cysteine desulfurase: A5482_008345, A5482_015375.

Other genes on the map
folK (A5482_010985): 2-amino-4-hydroxy-6-hydroxymethyldihydropteridine diphosphokinase [K00950; EC 2.7.6.3]

Modules complete in this genome
Adenine ribonucleotide biosynthesis, IMP => ADP,ATP (M00049)
Coenzyme A biosynthesis, pantothenate => CoA (M00120)
Heme biosynthesis, plants and bacteria, glutamate => heme (M00121)
Lipoic acid biosynthesis, plants and bacteria, octanoyl-ACP => dihydrolipoyl-E2/H (M00881)
Biotin biosynthesis, BioU pathway, pimeloyl-ACP/CoA => biotin (M00950)
